Omega-6 fatty acid metabolism in Homo sapiens
Subsystem of blankName (saracardoso/Metabolic_Models), a genome-scale metabolic model of Homo sapiens. It holds 39 reactions and 38 genes.

reaction | equation | compartment | EC | gene rule | PMID
MAR02368 | H+ + linoleoyl-CoA + NADPH + O2 => gamma-linolenoyl-CoA + 2 H2O + NADP+ | cytosol | 1.14.19.3 | FADS2 or FADS1 or FADS3 | -
MAR02371 | gamma-linolenoyl-CoA + H+ + malonyl-CoA => 3-oxo-dihomo-gamma-linolenoyl-CoA + CO2 + CoA | cytosol | 2.3.1.199 | ELOVL5 or ELOVL1 or ELOVL4 or ELOVL3 or ELOVL7 or ELOVL6 or ELOVL2 | 10970790, 10970790
MAR02374 | 3-oxo-dihomo-gamma-linolenoyl-CoA + H+ + NADPH => 3(S)-hydroxy-dihomo-gamma-linolenoyl-CoA + NADP+ | cytosol | - | - | -
MAR02376 | 3(S)-hydroxy-dihomo-gamma-linolenoyl-CoA => H2O + trans-2-cis,cis,cis-8,11,14-eicosatetraenoyl-CoA | cytosol | - | - | -
MAR02378 | H+ + NADPH + trans-2-cis,cis,cis-8,11,14-eicosatetraenoyl-CoA => dihomo-gamma-linolenoyl-CoA + NADP+ | cytosol | 1.3.1.93 | TECR or TECRL | 10970790, 10970790
MAR02380 | dihomo-gamma-linolenoyl-CoA + H+ + NADPH + O2 => arachidonyl-CoA + 2 H2O + NADP+ | cytosol | 1.14.19.- | FADS2 or FADS1 or FADS3 | -
MAR02383 | arachidonyl-CoA + H+ + malonyl-CoA => 3-oxo-docosa-7,10,13,16-all-cis-tetraenoyl-CoA + CO2 + CoA | cytosol | 2.3.1.199 | ELOVL5 or ELOVL1 or ELOVL4 or ELOVL3 or ELOVL7 or ELOVL6 or ELOVL2 | 10970790, 10970790
MAR02387 | 3-oxo-docosa-7,10,13,16-all-cis-tetraenoyl-CoA + H+ + NADPH => 3(S)-hydroxy-docosa-7,10,13,16-all-cis-tetraenoyl-CoA + NADP+ | cytosol | 1.1.1.330 | HSD17B12 | 10970790, 10970790
MAR02389 | 3(S)-hydroxy-docosa-7,10,13,16-all-cis-tetraenoyl-CoA => (2E,7Z,10Z,13Z,16Z)-docosapentaenoyl-CoA + H2O | cytosol | 4.2.1.134 | HACD3 or HIGD2A or HACD1 or HACD4 or HACD2 | 10970790, 10970790
MAR02391 | (2E,7Z,10Z,13Z,16Z)-docosapentaenoyl-CoA + H+ + NADPH => (7Z,10Z,13Z,16Z)-docosatetraenoyl-CoA + NADP+ | cytosol | - | - | -
MAR02393 | (7Z,10Z,13Z,16Z)-docosatetraenoyl-CoA + H+ + NADPH + O2 => (4Z,7Z,10Z,13Z,16Z)-docosapentaenoyl-CoA + 2 H2O + NADP+ | cytosol | - | - | - Closed in the default model.
MAR02395 | (7Z,10Z,13Z,16Z)-docosatetraenoyl-CoA + H+ + malonyl-CoA => 3-oxo-tetracosa-9,12,15,18-all-cis-tetraenoyl-CoA + CO2 + CoA | cytosol | 2.3.1.199 | ELOVL5 or ELOVL1 or ELOVL4 or ELOVL3 or ELOVL7 or ELOVL6 or ELOVL2 | -
MAR02397 | 3-oxo-tetracosa-9,12,15,18-all-cis-tetraenoyl-CoA + H+ + NADPH => 3(S)-hydroxy-tetracosa-12,15,18,21-all-cis-tetraenoyl-CoA + NADP+ | cytosol | 1.1.1.330 | HSD17B12 | 10970790, 10970790
MAR02399 | 3(S)-hydroxy-tetracosa-12,15,18,21-all-cis-tetraenoyl-CoA => 2-trans-9,12,15,18-all-cis-tetracosapentaenoyl-CoA + H2O | cytosol | 4.2.1.134 | HACD3 or HIGD2A or HACD1 or HACD4 or HACD2 | 10970790, 10970790
MAR02401 | 2-trans-9,12,15,18-all-cis-tetracosapentaenoyl-CoA + H+ + NADPH => (9Z,12Z,15Z,18Z)-tetracosatetraenoyl-CoA + NADP+ | cytosol | 1.3.1.93 | TECR or TECRL | 10970790, 10970790
MAR02403 | (9Z,12Z,15Z,18Z)-tetracosatetraenoyl-CoA + H+ + NADPH + O2 => (6Z,9Z,12Z,15Z,18Z)-tetracosapentaenoyl-CoA + 2 H2O + NADP+ | cytosol | - | - | - Closed in the default model.
MAR02415 | dihomo-gamma-linolenoyl-CoA + H+ + malonyl-CoA => 3-oxo-docosa-cis,cis,cis-10,13,16-trienoyl-CoA + CO2 + CoA | cytosol | 2.3.1.199 | ELOVL5 or ELOVL1 or ELOVL4 or ELOVL3 or ELOVL7 or ELOVL6 or ELOVL2 | 10970790, 10970790
MAR02417 | 3-oxo-docosa-cis,cis,cis-10,13,16-trienoyl-CoA + H+ + NADPH => 3(S)-hydroxy-10,13,16-all-cis-docosatrienoyl-CoA + NADP+ | cytosol | 1.1.1.330 | HSD17B12 | 10970790, 10970790
MAR02419 | 3(S)-hydroxy-10,13,16-all-cis-docosatrienoyl-CoA => H2O + trans,cis,cis,cis-2,10,13,16-docosatetraenoyl-CoA | cytosol | 4.2.1.134 | HACD3 or HIGD2A or HACD1 or HACD4 or HACD2 | 10970790, 10970790
MAR02421 | H+ + NADPH + trans,cis,cis,cis-2,10,13,16-docosatetraenoyl-CoA => 10,13,16-docosatrienoyl-CoA + NADP+ | cytosol | 1.3.1.93 | TECR or TECRL | 10970790, 10970790
MAR02408 | (6Z,9Z,12Z,15Z,18Z)-tetracosapentaenoyl-CoA + O2 => H2O2 + trans-2-all-cis-6,9,12,15,18-tetracosahexaenoyl-CoA | peroxisome | 1.3.3.6 | ACOX3 or ACOX1 | 11734209, 11734209
MAR02409 | H2O + trans-2-all-cis-6,9,12,15,18-tetracosahexaenoyl-CoA => 3(S)-hydroxy-tetracosa-6,9,12,15,18-all-cis-pentaenoyl-CoA | peroxisome | 4.2.1.17 | HADHA and EHHADH and ECI1 and ECI2 | 11734209, 11734209
MAR02410 | 3(S)-hydroxy-tetracosa-6,9,12,15,18-all-cis-pentaenoyl-CoA + NAD+ => 3-oxo-all-cis-6,9,12,15,18-tetracosapentaenoyl-CoA + H+ + NADH | peroxisome | 1.1.1.35, 1.1.1.211 | ACAA1 and EHHADH and HSD17B4 | 11734209, 11734209
MAR02411 | 3-oxo-all-cis-6,9,12,15,18-tetracosapentaenoyl-CoA + CoA => (4Z,7Z,10Z,13Z,16Z)-docosapentaenoyl-CoA + acetyl-CoA | peroxisome | 2.3.1.16 | ACAA1 and MYO5B | 11734209, 11734209
MAR02423 | H+ + linoleoyl-CoA + malonyl-CoA => 3-oxoeicosa-cis,cis-11,14-dienoyl-CoA + CO2 + CoA | cytosol | 2.3.1.199 | ELOVL5 or ELOVL1 or ELOVL4 or ELOVL3 or ELOVL7 or ELOVL6 or ELOVL2 | 10970790, 10970790
MAR02426 | 3-oxoeicosa-cis,cis-11,14-dienoyl-CoA + H+ + NADPH => (3S)-hydroxy-eicosa-cis,cis-11,14-dienoyl-CoA + NADP+ | cytosol | 1.1.1.330 | HSD17B12 | 10970790, 10970790
MAR02428 | (3S)-hydroxy-eicosa-cis,cis-11,14-dienoyl-CoA => H2O + trans,cis,cis-2,11,14-eicosatrienoyl-CoA | cytosol | 4.2.1.134 | HACD3 or HIGD2A or HACD1 or HACD4 or HACD2 | 10970790, 10970790
MAR02430 | H+ + NADPH + trans,cis,cis-2,11,14-eicosatrienoyl-CoA => (11Z,14Z)-eicosadienoyl-CoA + NADP+ | cytosol | 1.3.1.93 | TECR or TECRL | 10970790, 10970790
MAR02433 | (11Z,14Z)-eicosadienoyl-CoA + H+ + malonyl-CoA => 3-oxodocasa-cis,cis-13,16-dienoyl-CoA + CO2 + CoA | cytosol | 2.3.1.199 | ELOVL5 or ELOVL1 or ELOVL4 or ELOVL3 or ELOVL7 or ELOVL6 or ELOVL2 | 10970790, 10970790
MAR02434 | 3-oxodocasa-cis,cis-13,16-dienoyl-CoA + H+ + NADPH => (3S)-hydroxy-docasa-cis,cis-13,16-dienoyl-CoA + NADP+ | cytosol | 1.1.1.330 | HSD17B12 | 10970790, 10970790
MAR02435 | (3S)-hydroxy-docasa-cis,cis-13,16-dienoyl-CoA => H2O + trans,cis,cis-2,13,16-docasatrienoyl-CoA | cytosol | 4.2.1.134 | HACD3 or HIGD2A or HACD1 or HACD4 or HACD2 | 10970790, 10970790
MAR02436 | H+ + NADPH + trans,cis,cis-2,13,16-docasatrienoyl-CoA => (13Z,16Z)-docosadienoyl-CoA + NADP+ | cytosol | 1.3.1.93 | TECR or TECRL | 10970790, 10970790
MAR03452 | FAD + gamma-linolenoyl-CoA => (2E,6Z,9Z,12Z)-octadecatetraenoyl-CoA + FADH2 | mitochondria | 1.3.8.7, 1.3.8.8, 1.3.8.9, 1.3.99.- | ACADVL or ACADL or ACADM or ACAD9 | 10407780, 7775433
MAR03453 | (2E,6Z,9Z,12Z)-octadecatetraenoyl-CoA + H2O => 3(S)-hydroxy-(6Z,9Z,12Z)-octadecatrienoyl-CoA | mitochondria | 4.2.1.17 | HADHA and EHHADH and ECHS1 | 10407780, 7775433
MAR03454 | 3(S)-hydroxy-(6Z,9Z,12Z)-octadecatrienoyl-CoA + NAD+ <=> 3-oxo-(6Z,9Z,12Z)-octadecatrienoyl-CoA + H+ + NADH | mitochondria | 1.1.1.35, 1.1.1.211 | HSD17B10 and HADHA and HADH | 10407780, 7775433
MAR03455 | (4Z,7Z,10Z)-hexadecatrienoyl-CoA + acetyl-CoA <=> 3-oxo-(6Z,9Z,12Z)-octadecatrienoyl-CoA + CoA | mitochondria | 2.3.1.16, 1.1.1.211 | HADHA and HADHB and ACAA2 | 10407780, 7775433
MAR03456 | (4Z,7Z,10Z)-hexadecatrienoyl-CoA + O2 => (2E,4Z,7Z,10Z)-hexadecatetraenoyl-CoA + H2O2 | mitochondria | 1.3.8.7, 1.3.8.8, 1.3.8.9, 1.3.99.- | ACADVL or ACADL or ACADM or ACAD9 | 10407780, 7775433
MAR03457 | (2E,4Z,7Z,10Z)-hexadecatetraenoyl-CoA + H+ + NADPH <=> (3Z,7Z,10Z)-hexadecatrienoyl-CoA + NADP+ | mitochondria | 1.3.1.34 | DECR1 or DECR2 | 10407780, 7775433
MAR03458 | (3Z,7Z,10Z)-hexadecatrienoyl-CoA => trans,cis,cis-2,7,10-hexadecatrienoyl-CoA | mitochondria | 5.3.3.8 | ECI1 or ECI2 | 10407780, 7775433

Genes: FADS2, FADS1, FADS3, ELOVL5, ELOVL1, ELOVL4, ELOVL3, ELOVL7, ELOVL6, ELOVL2, TECR, TECRL, HSD17B12, HACD3, HIGD2A, HACD1, HACD4, HACD2, ACOX3, ACOX1, HADHA, EHHADH, ECI1, ECI2, ACAA1, HSD17B4, MYO5B, ACADVL, ACADL, ACADM, ACAD9, ECHS1, HSD17B10, HADH, HADHB, ACAA2, DECR1, DECR2